Lactobacillus salivarius strain KLF004 (Tjmoutinho/Lactobacillus): Starch and sucrose metabolism
Organism: Ligilactobacillus salivarius
6 reactions and 6 genes.
The model file names no subsystems; reactions are grouped by the subsystem or pathway that their identifiers have in BiGG, VMH, KEGG or MetaCyc, so a group may be only a fragment of its pathway.

reaction | equation | compartment | EC | gene rule | PMID
ATP:alpha-D-glucose-1-phosphate adenylyltransferase | ATP + Glucose-1-phosphate <-> PPi + ADPglucose | cytosol | 2.7.7.27 | 1624__SBML_DOTZSBML_DOT__peg_._1682 and 1624__SBML_DOTZSBML_DOT__peg_._1683 | -
alpha,alpha-Trehalose:orthophosphate beta-D-glucosyltransferase | Phosphate + TRHL <-> D-Glucose + beta-D-Glucose 1-phosphate | cytosol | 2.4.1.64 | 1624__SBML_DOTZSBML_DOT__peg_._1670 | -
Maltose:phosphate 1-beta-D-glucosyltransferase | Phosphate + Maltose <-> D-Glucose + beta-D-Glucose 1-phosphate | cytosol | 2.4.1.8 | 1624__SBML_DOTZSBML_DOT__peg_._1670 | -
alpha,alpha-Trehalose-6-phosphate phosphoglucohydrolase | H2O + Trehalose 6-phosphate <-> D-Glucose + D-glucose-6-phosphate | cytosol | 3.2.1.122, 3.2.1.93 | 1624__SBML_DOTZSBML_DOT__peg_._913 | -
beta-D-Glucose 1-phosphate 1,6-phosphomutase | beta-D-Glucose 1-phosphate <-> beta-D-Glucose 6-phosphate | cytosol | 5.4.2.6 | 1624__SBML_DOTZSBML_DOT__peg_._1669 or 1624__SBML_DOTZSBML_DOT__peg_._1669 | -
3-phospho-D-glyceroyl-phosphate:alpha-D-glucose-1-phosphate 6-phosphotransferase | H+ + Glucose-1-phosphate + 1,3-Bisphospho-D-glycerate <-> 3-Phosphoglycerate + alpha-D-glucose-1,6-biphosphate | cytosol | 2.7.1.106 | 1624__SBML_DOTZSBML_DOT__peg_._734 | -